One carbon pool by folate in an organism or community that the file does not name
Subsystem of SRR9220099.asm1 (Gibbons-Lab/2021_microbiome_course_data), a genome-scale metabolic model of an organism or community that the file does not name. It holds 3 reactions and 5 genes.
The model file names no subsystems; reactions are grouped by the subsystem or pathway that their identifiers have in BiGG, VMH, KEGG or MetaCyc, so a group may be only a fragment of its pathway.

1. Dihydrofolate reductase (NAD+), EC 1.5.1.3
   7,8-Dihydrofolate + H+ + Nicotinamide adenine dinucleotide - reduced → Nicotinamide adenine dinucleotide + 5,6,7,8-Tetrahydrofolate  (cytosol)
   Genes: k141_174_115 or k141_223_28

2. Glycine cleavage complex, EC 2.1.2.10
   S Aminomethyldihydrolipoylprotein CH6NS2X + 5,6,7,8-Tetrahydrofolate → Dihydrolipolprotein H2S2X + 5,10-Methylenetetrahydrofolate + Ammonium  (cytosol)
   Genes: k141_79_42 or (k141_79_41 and k141_79_42)

3. FGFT_1
   N1-(5-Phospho-D-ribosyl)glycinamide + H2O + 5,10-Methenyltetrahydrofolate → N2-Formyl-N1-(5-phospho-D-ribosyl)glycinamide + 2 H+ + 5,6,7,8-Tetrahydrofolate  (cytosol)
   Genes: k141_27_13

Genes: k141_174_115, k141_223_28, k141_27_13, k141_79_42, k141_79_41